One subsystem of EMBL GEMs Porphyromonas somerae KA00683, a genome-scale metabolic model of Porphyromonas somerae KA00683: 95 reactions and 16 genes.
The model file names no subsystems; reactions are grouped by the subsystem or pathway that their identifiers have in BiGG, VMH, KEGG or MetaCyc, so a group may be only a fragment of its pathway.

reaction | equation | compartment | EC | gene rule | PMID
1,2 diacylglycerol transport via flipping (periplasm to cytoplasm, n-C12:0) | 1,2-Diacyl-sn-glycerol (didodecanoyl, n-C12:0) [periplasm] → 1,2-Diacyl-sn-glycerol (didodecanoyl, n-C12:0) [cytosol] | several | - | - | -
1,2 diacylglycerol transport via flipping (periplasm to cytoplasm, n-C14:0) | 1,2-Diacyl-sn-glycerol (ditetradecanoyl, n-C14:0) [periplasm] → 1,2-Diacyl-sn-glycerol (ditetradecanoyl, n-C14:0) [cytosol] | several | - | - | -
1,2 diacylglycerol transport via flipping (periplasm to cytoplasm, n-C16:1) | 1,2-Diacyl-sn-glycerol (dihexadec-9-enoyl, n-C16:1) [periplasm] → 1,2-Diacyl-sn-glycerol (dihexadec-9-enoyl, n-C16:1) [cytosol] | several | - | - | -
1,2 diacylglycerol transport via flipping (periplasm to cytoplasm, n-C18:0) | 1,2-Diacyl-sn-glycerol (dioctadecanoyl, n-C18:0) [periplasm] → 1,2-Diacyl-sn-glycerol (dioctadecanoyl, n-C18:0) [cytosol] | several | - | - | -
1,2 diacylglycerol transport via flipping (periplasm to cytoplasm, n-C18:1) | 1,2-Diacyl-sn-glycerol (dioctadec-11-enoyl, n-C18:1) [periplasm] → 1,2-Diacyl-sn-glycerol (dioctadec-11-enoyl, n-C18:1) [cytosol] | several | - | - | -
2-Acyl-sn-glycero-3-phosphatidate (n-C16:1) transporter via facilitated diffusion (periplasm) | 2-hexadec-9-enoyl-sn-glycerol 3-phosphate [periplasm] → 2-hexadec-9-enoyl-sn-glycerol 3-phosphate [cytosol] | several | - | - | -
2-Acyl-sn-glycero-3-phosphoethanolamine (n-C14:1) transporter via facilitated diffusion (periplasm) | 2-Acyl-sn-glycero-3-phosphoethanolamine (n-C14:1) [periplasm] → 2-Acyl-sn-glycero-3-phosphoethanolamine (n-C14:1) [cytosol] | several | - | - | -
2-Acyl-sn-glycero-3-phosphoglycerol (n-C12:0) transporter via facilitated diffusion (periplasm) | 2-Acyl-sn-glycero-3-phosphoglycerol (n-C12:0) [periplasm] → 2-Acyl-sn-glycero-3-phosphoglycerol (n-C12:0) [cytosol] | several | - | - | -
2-Acyl-sn-glycero-3-phosphoglycerol (n-C14:0) transporter via facilitated diffusion (periplasm) | 2-Acyl-sn-glycero-3-phosphoglycerol (n-C14:0) [periplasm] → 2-Acyl-sn-glycero-3-phosphoglycerol (n-C14:0) [cytosol] | several | - | - | -
2-Acyl-sn-glycero-3-phosphoglycerol (n-C14:1) transporter via facilitated diffusion (periplasm) | 2-Acyl-sn-glycero-3-phosphoglycerol (n-C14:1) [periplasm] → 2-Acyl-sn-glycero-3-phosphoglycerol (n-C14:1) [cytosol] | several | - | - | -
2-Acyl-sn-glycero-3-phosphoglycerol (n-C16:0) transporter via facilitated diffusion (periplasm) | 2-Acyl-sn-glycero-3-phosphoglycerol (n-C16:0) [periplasm] → 2-Acyl-sn-glycero-3-phosphoglycerol (n-C16:0) [cytosol] | several | - | - | -
2-Acyl-sn-glycero-3-phosphoglycerol (n-C18:0) transporter via facilitated diffusion (periplasm) | 2-Acyl-sn-glycero-3-phosphoglycerol (n-C18:0) [periplasm] → 2-Acyl-sn-glycero-3-phosphoglycerol (n-C18:0) [cytosol] | several | - | - | -
2-oxobutanoate transport out via proton symport (periplasm) | 2-Oxobutanoate [cytosol] + H+ [cytosol] → H+ [periplasm] + 2-Oxobutanoate [periplasm] | several | - | - | -
Na+/Isovalerate symport (periplasm) | Sodium [periplasm] + 3-Methylbutanoic acid [periplasm] → Sodium [cytosol] + 3-Methylbutanoic acid [cytosol] | several | - | - | -
Na+/Acetate symport (periplasm) | Acetate [periplasm] + Sodium [periplasm] ⇌ Acetate [cytosol] + Sodium [cytosol] | several | - | WP_060935138.1 | -
Adenine transport via proton symport (reversible) (periplasm) | Adenine [periplasm] + H+ [periplasm] ⇌ Adenine [cytosol] + H+ [cytosol] | several | - | WP_060934929.1 | -
Adenosine transport in via proton symport (periplasm) | Adenosine [periplasm] + H+ [periplasm] ⇌ Adenosine [cytosol] + H+ [cytosol] | several | - | WP_060935657.1 | -
D-alanyl-D-alanine (DalaDala) transport via ABC system (periplasm) | ATP [cytosol] + H2O [cytosol] + D-Alanyl-D-alanine [periplasm] → ADP [cytosol] + D-Alanyl-D-alanine [cytosol] + H+ [cytosol] + Phosphate [cytosol] | several | - | - | -
Aspartate transport via proton symport (2 H) (periplasm) | L-Aspartate [periplasm] + 2 H+ [periplasm] → L-Aspartate [cytosol] + 2 H+ [cytosol] | several | - | - | -
Butyrate transport via sodium symport (periplasm) | Butyrate (n-C4:0) [periplasm] + Sodium [periplasm] → Butyrate (n-C4:0) [cytosol] + Sodium [cytosol] | several | - | - | -
Calcium transport via ABC system (periplasm) | ATP [cytosol] + H2O [cytosol] + Calcium [periplasm] → ADP [cytosol] + Calcium [cytosol] + H+ [cytosol] + Phosphate [cytosol] | several | 3.6.3.8 | WP_060936006.1 | -
CO2 transporter via diffusion (periplasm) | CO2 [periplasm] ⇌ CO2 [cytosol] | several | - | none (spontaneous) | -
Cytidine transport in via proton symport (periplasm) | Cytidine [periplasm] + H+ [periplasm] ⇌ Cytidine [cytosol] + H+ [cytosol] | several | - | WP_060935657.1 | -
Deoxyadenosine transport in via proton symport (periplasm) | Deoxyadenosine [periplasm] + H+ [periplasm] → Deoxyadenosine [cytosol] + H+ [cytosol] | several | - | WP_060935657.1 | -
D-alanine transport in via proton symport (periplasm) | D-Alanine [periplasm] + H+ [periplasm] → D-Alanine [cytosol] + H+ [cytosol] | several | - | - | -
Deoxycytidine transport in via proton symport (periplasm) | Deoxycytidine [periplasm] + H+ [periplasm] → Deoxycytidine [cytosol] + H+ [cytosol] | several | - | WP_060935657.1 | -
Deoxyguanosine transport in via proton symport (periplasm) | Deoxyguanosine [periplasm] + H+ [periplasm] → Deoxyguanosine [cytosol] + H+ [cytosol] | several | - | WP_060935657.1 | -
Deoxyinosine transport in via proton symport (periplasm) | Deoxyinosine [periplasm] + H+ [periplasm] → Deoxyinosine [cytosol] + H+ [cytosol] | several | - | WP_060935657.1 | -
Deoxyuridine transport in via proton symport (periplasm) | Deoxyuridine [periplasm] + H+ [periplasm] → Deoxyuridine [cytosol] + H+ [cytosol] | several | - | WP_060935657.1 | -
Ethanol reversible transport via diffusion (periplasm) | Ethanol [periplasm] ⇌ Ethanol [cytosol] | several | - | none (spontaneous) | -
Iron (II) transport via ABC system (GTP) (periplasm) | GTP [cytosol] + H2O [cytosol] + Fe2+ [periplasm] → Fe2+ [cytosol] + GDP [cytosol] + H+ [cytosol] + Phosphate [cytosol] | several | - | WP_060935623.1 | -
Iron (III) transport via ABC system (GTP) (periplasm) | GTP [cytosol] + H2O [cytosol] + Fe3+ [periplasm] → Fe3+ [cytosol] + GDP [cytosol] + H+ [cytosol] + Phosphate [cytosol] | several | - | WP_060935623.1 | -
Enterochelin transport2 via ABC system periplasm | ATP [cytosol] + Enterochelin [cytosol] + H2O [cytosol] → ADP [cytosol] + H+ [cytosol] + Phosphate [cytosol] + Enterochelin [periplasm] | several | - | WP_060935704.1 | -
L-fucose transport via proton symport (periplasm) | L-Fucose [periplasm] + H+ [periplasm] ⇌ L-Fucose [cytosol] + H+ [cytosol] | several | - | WP_060934903.1 | -
D-glucuronate transport via proton symport, reversible (periplasm) | D-Glucuronate [periplasm] + H+ [periplasm] ⇌ D-Glucuronate [cytosol] + H+ [cytosol] | several | - | - | -
Na+/glutamate symport (periplasm) | L-Glutamate [periplasm] + Sodium [periplasm] → L-Glutamate [cytosol] + Sodium [cytosol] | several | - | - | -
Sn-Glycerol 3-phosphate transport via ABC system (periplasm) | ATP [cytosol] + H2O [cytosol] + Glycerol 3-phosphate [periplasm] → ADP [cytosol] + Glycerol 3-phosphate [cytosol] + H+ [cytosol] + Phosphate [cytosol] | several | 3.6.3.20 | - | -
Glycerol transport via channel (periplasm) | Glycerol [cytosol] ⇌ Glycerol [periplasm] | several | - | none (spontaneous) | -
Guanosine transport in via proton symport (periplasm) | Guanosine [periplasm] + H+ [periplasm] → Guanosine [cytosol] + H+ [cytosol] | several | - | WP_060935657.1 | -
Guanine transport in via proton symport (periplasm) | Guanine [periplasm] + H+ [periplasm] → Guanine [cytosol] + H+ [cytosol] | several | - | WP_060934929.1 | -
H2O transport via diffusion (periplasm) | H2O [periplasm] ⇌ H2O [cytosol] | several | - | none (spontaneous) | -
Hydrogen transport diffusion (periplasm) | H2 [periplasm] ⇌ H2 [cytosol] | several | - | none (spontaneous) | -
Hexanoate transport via proton symport, reversible (periplasm) | H+ [periplasm] + Hexanoate (n-C6:0) [periplasm] ⇌ H+ [cytosol] + Hexanoate (n-C6:0) [cytosol] | several | - | - | -
Hypoxanthine transport in via proton symport (periplasm) | H+ [periplasm] + Hypoxanthine [periplasm] → H+ [cytosol] + Hypoxanthine [cytosol] | several | - | WP_060934929.1 | -
L-isoleucine reversible transport via proton symport (periplasm) | H+ [periplasm] + L-Isoleucine [periplasm] ⇌ H+ [cytosol] + L-Isoleucine [cytosol] | several | - | - | -
Inosine transport in via proton symport (periplasm) | H+ [periplasm] + Inosine [periplasm] ⇌ H+ [cytosol] + Inosine [cytosol] | several | - | WP_060935657.1 | -
KDO(2)-lipid IV A transport via ABC system (periplasm) | ATP [cytosol] + H2O [cytosol] + KDO(2)-lipid IV(A) [cytosol] → ADP [cytosol] + H+ [cytosol] + Phosphate [cytosol] + KDO(2)-lipid IV(A) [periplasm] | several | - | WP_060935001.1 or WP_060935576.1 | -
L-alanyl-L-glutamate transport in via proton symport (periplasm) | L-alanine-L-glutamate [periplasm] + H+ [periplasm] → L-alanine-L-glutamate [cytosol] + H+ [cytosol] | several | - | WP_060935135.1 | -
L-lysine transport in via proton symport (periplasm) | H+ [periplasm] + L-Lysine [periplasm] → H+ [cytosol] + L-Lysine [cytosol] | several | - | - | -
Methanol reversible transport via diffusion (periplasm) | Methanol [periplasm] ⇌ Methanol [cytosol] | several | - | none (spontaneous) | -
Nickel transport out via antiport (periplasm) | Nickel [cytosol] + H+ [periplasm] + Potassium [periplasm] → H+ [cytosol] + Potassium [cytosol] + Nickel [periplasm] | several | - | - | -
Nitrate transport in via proton symport (periplasm) | H+ [periplasm] + Nitrate [periplasm] → H+ [cytosol] + Nitrate [cytosol] | several | - | - | -
Phosphatidate transport via ABC system (n-C12:0, periplasm) | ATP [cytosol] + H2O [cytosol] + 1,2-didodecanoyl-sn-glycerol 3-phosphate [cytosol] → ADP [cytosol] + H+ [cytosol] + Phosphate [cytosol] + 1,2-didodecanoyl-sn-glycerol 3-phosphate [periplasm] | several | - | WP_060935001.1 or WP_060935576.1 | -
Phosphatidate transport via ABC system (n-C14:0, periplasm) | ATP [cytosol] + H2O [cytosol] + 1,2-ditetradecanoyl-sn-glycerol 3-phosphate [cytosol] → ADP [cytosol] + H+ [cytosol] + Phosphate [cytosol] + 1,2-ditetradecanoyl-sn-glycerol 3-phosphate [periplasm] | several | - | WP_060935001.1 or WP_060935576.1 | -
Phosphatidate transport via ABC system (n-C14:1, periplasm) | ATP [cytosol] + H2O [cytosol] + 1,2-ditetradec-7-enoyl-sn-glycerol 3-phosphate [cytosol] → ADP [cytosol] + H+ [cytosol] + Phosphate [cytosol] + 1,2-ditetradec-7-enoyl-sn-glycerol 3-phosphate [periplasm] | several | - | WP_060935001.1 or WP_060935576.1 | -
Phosphatidate transport via ABC system (n-C16:0, periplasm) | ATP [cytosol] + H2O [cytosol] + 1,2-dihexadecanoyl-sn-glycerol 3-phosphate [cytosol] → ADP [cytosol] + H+ [cytosol] + Phosphate [cytosol] + 1,2-dihexadecanoyl-sn-glycerol 3-phosphate [periplasm] | several | - | WP_060935001.1 or WP_060935576.1 | -
Phosphatidate transport via ABC system (n-C16:1, periplasm) | ATP [cytosol] + H2O [cytosol] + 1,2-dihexadec-9-enoyl-sn-glycerol 3-phosphate [cytosol] → ADP [cytosol] + H+ [cytosol] + Phosphate [cytosol] + 1,2-dihexadec-9-enoyl-sn-glycerol 3-phosphate [periplasm] | several | - | WP_060935001.1 or WP_060935576.1 | -
Phosphatidate transport via ABC system (n-C18:0, periplasm) | ATP [cytosol] + H2O [cytosol] + 1,2-dioctadecanoyl-sn-glycerol 3-phosphate [cytosol] → ADP [cytosol] + H+ [cytosol] + Phosphate [cytosol] + 1,2-dioctadecanoyl-sn-glycerol 3-phosphate [periplasm] | several | - | WP_060935001.1 or WP_060935576.1 | -
Phosphatidate transport via ABC system (n-C18:1, periplasm) | ATP [cytosol] + H2O [cytosol] + 1,2-dioctadec-11-enoyl-sn-glycerol 3-phosphate [cytosol] → ADP [cytosol] + H+ [cytosol] + Phosphate [cytosol] + 1,2-dioctadec-11-enoyl-sn-glycerol 3-phosphate [periplasm] | several | - | WP_060935001.1 or WP_060935576.1 | -
Phosphatidylethanolamine transport via ABC system (n-C12:0, periplasm) | ATP [cytosol] + H2O [cytosol] + Phosphatidylethanolamine (didodecanoyl, n-C12:0) [cytosol] → ADP [cytosol] + H+ [cytosol] + Phosphate [cytosol] + Phosphatidylethanolamine (didodecanoyl, n-C12:0) [periplasm] | several | - | WP_060935001.1 or WP_060935322.1 or WP_060935576.1 | -
Phosphatidylethanolamine transport via ABC system (n-C14:0, periplasm) | ATP [cytosol] + H2O [cytosol] + Phosphatidylethanolamine (ditetradecanoyl, n-C14:0) [cytosol] → ADP [cytosol] + H+ [cytosol] + Phosphate [cytosol] + Phosphatidylethanolamine (ditetradecanoyl, n-C14:0) [periplasm] | several | - | WP_060935001.1 or WP_060935576.1 | -
Phosphatidylethanolamine transport via ABC system (n-C14:1, periplasm) | ATP [cytosol] + H2O [cytosol] + Phosphatidylethanolamine (ditetradec-7-enoyl, n-C14:1) [cytosol] → ADP [cytosol] + H+ [cytosol] + Phosphate [cytosol] + Phosphatidylethanolamine (ditetradec-7-enoyl, n-C14:1) [periplasm] | several | - | WP_060935001.1 or WP_060935576.1 | -
Phosphatidylethanolamine transport via ABC system (n-C16:0, periplasm) | ATP [cytosol] + H2O [cytosol] + Phosphatidylethanolamine (dihexadecanoyl, n-C16:0) [cytosol] → ADP [cytosol] + H+ [cytosol] + Phosphate [cytosol] + Phosphatidylethanolamine (dihexadecanoyl, n-C16:0) [periplasm] | several | - | WP_060935001.1 or WP_060935322.1 or WP_060935576.1 | -
Phosphatidylethanolamine transport via ABC system (n-C16:1, periplasm) | ATP [cytosol] + H2O [cytosol] + Phosphatidylethanolamine (dihexadec-9enoyl, n-C16:1) [cytosol] → ADP [cytosol] + H+ [cytosol] + Phosphate [cytosol] + Phosphatidylethanolamine (dihexadec-9enoyl, n-C16:1) [periplasm] | several | - | WP_060935001.1 or WP_060935322.1 or WP_060935576.1 | -
Phosphatidylethanolamine transport via ABC system (n-C18:0, periplasm) | ATP [cytosol] + H2O [cytosol] + Phosphatidylethanolamine (dioctadecanoyl, n-C18:0) [cytosol] → ADP [cytosol] + H+ [cytosol] + Phosphate [cytosol] + Phosphatidylethanolamine (dioctadecanoyl, n-C18:0) [periplasm] | several | - | WP_060935001.1 or WP_060935322.1 or WP_060935576.1 | -
Phosphatidylethanolamine transport via ABC system (n-C18:1, periplasm) | ATP [cytosol] + H2O [cytosol] + Phosphatidylethanolamine (dioctadec-11-enoyl, n-C18:1) [cytosol] → ADP [cytosol] + H+ [cytosol] + Phosphate [cytosol] + Phosphatidylethanolamine (dioctadec-11-enoyl, n-C18:1) [periplasm] | several | - | WP_060935001.1 or WP_060935322.1 or WP_060935576.1 | -
Phosphatidylglycerol transport via ABC system (n-C12:0, periplasm) | ATP [cytosol] + H2O [cytosol] + Phosphatidylglycerol (didodecanoyl, n-C12:0) [cytosol] → ADP [cytosol] + H+ [cytosol] + Phosphate [cytosol] + Phosphatidylglycerol (didodecanoyl, n-C12:0) [periplasm] | several | - | WP_060935001.1 or WP_060935576.1 | -
Phosphatidylglycerol transport via ABC system (n-C14:0, periplasm) | ATP [cytosol] + H2O [cytosol] + Phosphatidylglycerol (ditetradecanoyl, n-C14:0) [cytosol] → ADP [cytosol] + H+ [cytosol] + Phosphate [cytosol] + Phosphatidylglycerol (ditetradecanoyl, n-C14:0) [periplasm] | several | - | WP_060935001.1 or WP_060935576.1 | -
Phosphatidylglycerol transport via ABC system (n-C14:1, periplasm) | ATP [cytosol] + H2O [cytosol] + Phosphatidylglycerol (ditetradec-7-enoyl, n-C14:1) [cytosol] → ADP [cytosol] + H+ [cytosol] + Phosphate [cytosol] + Phosphatidylglycerol (ditetradec-7-enoyl, n-C14:1) [periplasm] | several | - | WP_060935001.1 or WP_060935576.1 | -
Phosphatidylglycerol transport via ABC system (n-C16:0, periplasm) | ATP [cytosol] + H2O [cytosol] + Phosphatidylglycerol (dihexadecanoyl, n-C16:0) [cytosol] → ADP [cytosol] + H+ [cytosol] + Phosphate [cytosol] + Phosphatidylglycerol (dihexadecanoyl, n-C16:0) [periplasm] | several | - | WP_060935001.1 or WP_060935576.1 | -
Phosphatidylglycerol transport via ABC system (n-C16:1, periplasm) | ATP [cytosol] + H2O [cytosol] + Phosphatidylglycerol (dihexadec-9-enoyl, n-C16:1) [cytosol] → ADP [cytosol] + H+ [cytosol] + Phosphate [cytosol] + Phosphatidylglycerol (dihexadec-9-enoyl, n-C16:1) [periplasm] | several | - | WP_060935001.1 or WP_060935576.1 | -
Phosphatidylglycerol transport via ABC system (n-C18:0, periplasm) | ATP [cytosol] + H2O [cytosol] + Phosphatidylglycerol (dioctadecanoyl, n-C18:0) [cytosol] → ADP [cytosol] + H+ [cytosol] + Phosphate [cytosol] + Phosphatidylglycerol (dioctadecanoyl, n-C18:0) [periplasm] | several | - | WP_060935001.1 or WP_060935576.1 | -
Phosphatidylglycerol transport via ABC system (n-C18:1, periplasm) | ATP [cytosol] + H2O [cytosol] + Phosphatidylglycerol (dioctadec-11-enoyl, n-C18:1) [cytosol] → ADP [cytosol] + H+ [cytosol] + Phosphate [cytosol] + Phosphatidylglycerol (dioctadec-11-enoyl, n-C18:1) [periplasm] | several | - | WP_060935001.1 or WP_060935576.1 | -
Phosphatidylglycerophosphate transport via ABC system (n-C12:0, periplasm) | ATP [cytosol] + H2O [cytosol] + Phosphatidylglycerophosphate (didodecanoyl, n-C12:0) [cytosol] → ADP [cytosol] + H+ [cytosol] + Phosphate [cytosol] + Phosphatidylglycerophosphate (didodecanoyl, n-C12:0) [periplasm] | several | - | WP_060935001.1 or WP_060935322.1 or WP_060935576.1 | -
Phosphatidylglycerophosphate transport via ABC system (n-C14:0, periplasm) | ATP [cytosol] + H2O [cytosol] + Phosphatidylglycerophosphate (ditetradecanoyl, n-C14:0) [cytosol] → ADP [cytosol] + H+ [cytosol] + Phosphate [cytosol] + Phosphatidylglycerophosphate (ditetradecanoyl, n-C14:0) [periplasm] | several | - | WP_060935001.1 or WP_060935576.1 | -
Phosphatidylglycerophosphate transport via ABC system (n-C14:1, periplasm) | ATP [cytosol] + H2O [cytosol] + Phosphatidylglycerophosphate (ditetradec-7-enoyl, n-C14:1) [cytosol] → ADP [cytosol] + H+ [cytosol] + Phosphate [cytosol] + Phosphatidylglycerophosphate (ditetradec-7-enoyl, n-C14:1) [periplasm] | several | - | WP_060935001.1 or WP_060935576.1 | -
Phosphatidylglycerophosphate transport via ABC system (n-C16:0, periplasm) | ATP [cytosol] + H2O [cytosol] + Phosphatidylglycerophosphate (dihexadecanoyl, n-C16:0) [cytosol] → ADP [cytosol] + H+ [cytosol] + Phosphate [cytosol] + Phosphatidylglycerophosphate (dihexadecanoyl, n-C16:0) [periplasm] | several | - | WP_060935001.1 or WP_060935322.1 or WP_060935576.1 | -
Phosphatidylglycerophosphate transport via ABC system (n-C16:1, periplasm) | ATP [cytosol] + H2O [cytosol] + Phosphatidylglycerophosphate (dihexadec-9-enoyl, n-C16:1) [cytosol] → ADP [cytosol] + H+ [cytosol] + Phosphate [cytosol] + Phosphatidylglycerophosphate (dihexadec-9-enoyl, n-C16:1) [periplasm] | several | - | WP_060935001.1 or WP_060935322.1 or WP_060935576.1 | -
Phosphatidylglycerophosphate transport via ABC system (n-C18:0, periplasm) | ATP [cytosol] + H2O [cytosol] + Phosphatidylglycerophosphate (dioctadecanoyl, n-C18:0) [cytosol] → ADP [cytosol] + H+ [cytosol] + Phosphate [cytosol] + Phosphatidylglycerophosphate (dioctadecanoyl, n-C18:0) [periplasm] | several | - | WP_060935001.1 or WP_060935322.1 or WP_060935576.1 | -
Phosphatidylglycerophosphate transport via ABC system (n-C18:1, periplasm) | ATP [cytosol] + H2O [cytosol] + Phosphatidylglycerophosphate (dioctadec-11-enoyl, n-C18:1) [cytosol] → ADP [cytosol] + H+ [cytosol] + Phosphate [cytosol] + Phosphatidylglycerophosphate (dioctadec-11-enoyl, n-C18:1) [periplasm] | several | - | WP_060935001.1 or WP_060935322.1 or WP_060935576.1 | -
Protoheme transport via ABC system (periplasm) | ATP [cytosol] + H2O [cytosol] + Protoheme [cytosol] → ADP [cytosol] + H+ [cytosol] + Phosphate [cytosol] + Protoheme [periplasm] | several | 3.6.3.41 | WP_044114672.1 and WP_060935097.1 and WP_060935820.1 | -
Propanal transport via channel (periplasm) | Propanal [cytosol] ⇌ Propanal [periplasm] | several | - | - | -
Na+/Propionate symporter (periplasm) | Sodium [periplasm] + Propionate (n-C3:0) [periplasm] → Sodium [cytosol] + Propionate (n-C3:0) [cytosol] | several | - | - | -
L-Prolinylglycine (Pro-Gly) transport via ABC system (periplasm) | ATP [cytosol] + H2O [cytosol] + L-Prolinylglycine [periplasm] → ADP [cytosol] + H+ [cytosol] + Phosphate [cytosol] + L-Prolinylglycine [cytosol] | several | - | - | -
Putrescine transport via ABC system (periplasm) | ATP [cytosol] + H2O [cytosol] + Putrescine [periplasm] → ADP [cytosol] + H+ [cytosol] + Phosphate [cytosol] + Putrescine [cytosol] | several | 3.6.3.31 | WP_060936119.1 | -
Pyruvate reversible transport via proton symport (periplasm) | H+ [periplasm] + Pyruvate [periplasm] ⇌ H+ [cytosol] + Pyruvate [cytosol] | several | - | - | -
Salmochelin S4 transport via ABC system periplasm | ATP [cytosol] + H2O [cytosol] + Salmochelin-S4 [cytosol] → ADP [cytosol] + H+ [cytosol] + Phosphate [cytosol] + Salmochelin-S4 [periplasm] | several | - | WP_060935704.1 | -
L-serine reversible transport via proton symport (periplasm) | H+ [periplasm] + L-Serine [periplasm] ⇌ H+ [cytosol] + L-Serine [cytosol] | several | - | - | -
L-serine via sodium symport (periplasm) | Sodium [periplasm] + L-Serine [periplasm] → Sodium [cytosol] + L-Serine [cytosol] | several | - | WP_060936131.1 | -
Thymidine transport in via proton symport (periplasm) | H+ [periplasm] + Thymidine [periplasm] ⇌ H+ [cytosol] + Thymidine [cytosol] | several | - | WP_060935657.1 | -
L-threonine  via sodium symport (periplasm) | Sodium [periplasm] + L-Threonine [periplasm] → Sodium [cytosol] + L-Threonine [cytosol] | several | - | WP_060936131.1 | -
Toluene transport via diffusion | Toluene [periplasm] ⇌ Toluene [cytosol] | several | - | - | -
Uridine transport in via proton symport (periplasm) | H+ [periplasm] + Uridine [periplasm] ⇌ H+ [cytosol] + Uridine [cytosol] | several | - | WP_060935657.1 | -
L-valine reversible transport via proton symport (periplasm) | H+ [periplasm] + L-Valine [periplasm] ⇌ H+ [cytosol] + L-Valine [cytosol] | several | - | - | -
Xanthosine transport via proton symport (periplasm) | H+ [periplasm] + Xanthosine [periplasm] ⇌ H+ [cytosol] + Xanthosine [cytosol] | several | - | WP_060935657.1 | -

Subsystem: Transport, Inner Membrane